Skeletal Muscle ['T3(81459)'] (ACabbia/tissueModels-distance): Steroid Metabolism
Organism: an organism or community that the file does not name
9 reactions and 10 genes.
The model file names no subsystems; reactions are grouped by the subsystem or pathway that their identifiers have in BiGG, VMH, KEGG or MetaCyc, so a group may be only a fragment of its pathway.

- Estrone cytosol + H+ + NADPH(4-) ⇌ 17beta-estradiol + NADP(3-) in the cytoplasm. testicular 17-beta-hydroxysteroid dehydrogenase (EC 1.1.1.51, 1.1.1.62), encoded by HGNC:3554 or HGNC:5210.
- Estrone cytosol + H+ + NADPH(4-) → 17beta-estradiol + NADP(3-) in the endoplasmic reticulum. testicular 17-beta-hydroxysteroid dehydrogenase (EC 1.1.1.51, 1.1.1.62), encoded by HGNC:5215.
- 5alpha-androstane-3,17-dione + H+ + NADPH(4-) ⇌ androsterone + NADP(3-) in the endoplasmic reticulum. 3 alpha-hydroxysteroid dehydrogenase (type 3) (EC 1.1.1.50), encoded by HGNC:387.
- 5alpha-androstane-3,17-dione + H+ + NADH(2-) ⇌ androsterone + NAD(1-) in the endoplasmic reticulum. 3 alpha-hydroxysteroid dehydrogenase (type 3) (EC 1.1.1.50), encoded by HGNC:387.
- androsterone + UDP-alpha-D-glucuronate(3-) → androsterone 3-glucosiduronic acid + UDP(3-) in the endoplasmic reticulum. UDP-glucuronosyltransferase 1-10 precursor, microsomal (EC 2.4.1.17), encoded by HGNC:12531 or HGNC:12540 or HGNC:12547 or HGNC:12554 or HGNC:13479.
- bilirubin(2-) + 2 H+ + UDP-alpha-D-glucuronate(3-) ⇌ mono(glucosyluronic acid)bilirubin(2-) + UDP(3-) in the endoplasmic reticulum. UDP-glucuronosyltransferase 1-10 precursor, microsomal (EC 2.4.1.17), encoded by HGNC:12540.
- Estrone cytosol + H+ + NADH(2-) → 17beta-estradiol + NAD(1-) in the endoplasmic reticulum. 17-beta-hydroxysteroid dehydrogenase (EC 1.1.1.51, 1.1.1.62), encoded by HGNC:5211.
- testosterone + UDP-alpha-D-glucuronate(3-) → testosterone 17-glucosiduronic acid + UDP(3-) in the endoplasmic reticulum. UDP-glucuronosyltransferase 1-10 precursor, microsomal (EC 2.4.1.17), encoded by HGNC:12531 or HGNC:12540 or HGNC:13479.
- 17beta-hydroxy-5alpha-androstan-3-one + UDP-alpha-D-glucuronate(3-) → 5alpha-Dihydrotestosterone glucuronide + UDP(3-) in the endoplasmic reticulum. UDP-glucuronosyltransferase 1-10 precursor, microsomal, encoded by HGNC:13479.

Genes: HGNC:3554, HGNC:5210, HGNC:5215, HGNC:5211, HGNC:387, HGNC:12540, HGNC:12531, HGNC:12547, HGNC:12554, HGNC:13479